Ascorbate and aldarate metabolism in Homo sapiens
Subsystem of model_modified (SysBioChalmers/EnzymeConstrained_humanModels), a genome-scale metabolic model of Homo sapiens. It holds 3 reactions and 7 genes.

1. HMR_6396
   dehydroascorbic acid + NADPH -> ascorbate + NADP+  (cytosol)
   Genes: GLRX2 or GLRX

2. HMR_8345
   D-glucurono-6,3-lactone + H2O <-> glucuronate + H+  (endoplasmic reticulum)

3. HMR_8349, EC 1.2.1.3
   D-glucurono-6,3-lactone + 2 H2O + NAD+ -> D-glucarate + 3 H+ + NADH  (cytosol)
   Genes: ALDH3A2 or ALDH2 or ALDH1B1 or ALDH9A1 or ALDH7A1